One subsystem of Path2Models BMID000000141513, a genome-scale metabolic model of Thermomonospora curvata (strain ATCC 19995 / DSM 43183 / JCM 3096 / NCIMB 10081): 16 reactions and 19 genes.
The model assigns no subsystems; reactions are grouped by the KEGG pathway of their KEGG reaction, so a group may be only a fragment of its pathway. Arrows are two-way because the pipeline did not curate directions.

reaction | equation | compartment | EC | gene rule | PMID
Biotinyl-5'-AMP:apo-[carboxylase] ligase (AMP-forming) | H(+) + AMP + Holo-[carboxylase] <-> biotinyl-5'-AMP + Apo-[carboxylase] | intracellular | 6.3.4.10, 6.3.4.11, 6.3.4.15, 6.3.4.9 | Tcur_4128 | -
biotin:CoA ligase (AMP-forming) | H(+) + ATP + biotin <-> diphosphate(3-) + biotinyl-5'-AMP | intracellular | 6.2.1.11, 6.3.4.10, 6.3.4.11, 6.3.4.15, 6.3.4.9 | Tcur_4128 | -
6-Carboxyhyxanoate:CoA ligase (AMP-forming) | diphosphate(3-) + AMP + pimeloyl-CoA(5-) <-> CoA + pimelate(2-) + ATP | intracellular | 6.2.1.14 | MetaCyc_GHHD_3757_MONOMER | -
dethiobiotin:sulfur sulfurtransferase | 2 H(+) + dethiobiotin(1-) + 2 S-adenosyl-L-methionine + 2 e(-) + a sulfur acceptor <-> biotin + 2 5'-deoxyadenosine + 2 L-methionine zwitterion | intracellular | 2.8.1.6 | Tcur_3698 | -
7,8-Diaminononanoate:carbon-dioxide cyclo-ligase | 3 H(+) + dethiobiotin(1-) + ADP + phosphate <-> 7,8-diaminononanoate cation + CO(2) + ATP | intracellular | 6.3.3.3 | Tcur_3699 or MetaCyc_GHHD_3760_MONOMER | -
6-Carboxyhexanoyl-CoA:L-alanine C-carboxyhexanoyltransferase (decarboxylating) | H(+) + L-alanine zwitterion + pimeloyl-CoA(5-) <-> 8-amino-7-oxononanoic acid zwitterion + CoA + CO(2) | intracellular | 2.3.1.47 | Tcur_3696 or MetaCyc_GHHD_3757_MONOMER | -
S-Adenosyl-L-methionine:8-amino-7-oxononanoate aminotransferase | 8-amino-7-oxononanoic acid zwitterion + S-adenosyl-L-methionine <-> 7,8-diaminononanoate cation + S-adenosyl-4-methylthio-2-oxobutanoate | intracellular | 2.6.1.62 | Tcur_4971 or MetaCyc_GHHD_5047_MONOMER | -
RXN-11484.c | 8-amino-7-oxononanoic acid zwitterion + CO(2) + holo-[acyl-carrier protein] <-> Pimelyl-[acyl-carrier protein] + L-alanine zwitterion | intracellular | 2.3.1.47 | Tcur_3696 | -
glutaryl-[acp]-methyl-ester:malonyl-[acyl-carrier protein] C-acyltransferase (decarboxylating) | CO(2) + holo-[acyl-carrier protein] + 3-Ketopimeloyl-[acp] methyl ester <-> carboxyacetyl-[acyl-carrier protein] + Glutaryl-[acp] methyl ester | intracellular | 2.3.1.179, 2.3.1.41 | Tcur_0216 or Tcur_1638 | -
glutaryl-[acp]-methyl-ester:NADP+ oxidoreductase | H(+) + NADPH + Enoylglutaryl-[acp] methyl ester <-> NADP(+) + Glutaryl-[acp] methyl ester | intracellular | 1.3.1.10 | Tcur_2278 | -
3-hydroxyglutaryl-[acp]-methyl-ester:NADP+ oxidoreductase | H(+) + NADPH + 3-Ketoglutaryl-[acp] methyl ester <-> NADP(+) + 3-Hydroxyglutaryl-[acp] methyl ester | intracellular | 1.1.1.100 | Tcur_0220 or Tcur_1223 or Tcur_1473 or Tcur_2277 or Tcur_3385 or Tcur_3497 or Tcur_4615 | -
3-hydroxyglutaryl-[acp]-methyl-ester hydro-lyase | H2O + Enoylglutaryl-[acp] methyl ester <-> 3-Hydroxyglutaryl-[acp] methyl ester | intracellular | 4.2.1.59 | Tcur_0218 | -
3-hydroxypimeloyl-[acp]-methyl-ester:NADP+ oxidoreductase | H(+) + NADPH + 3-Ketopimeloyl-[acp] methyl ester <-> NADP(+) + 3-Hydroxypimeloyl-[acp] methyl ester | intracellular | 1.1.1.100 | Tcur_0220 or Tcur_1223 or Tcur_1473 or Tcur_2277 or Tcur_3385 or Tcur_3497 or Tcur_4615 | -
3-hydroxypimeloyl-[acp]-methyl-ester hydro-lyase | H2O + Enoylpimeloyl-[acp] methyl ester <-> 3-Hydroxypimeloyl-[acp] methyl ester | intracellular | 4.2.1.59 | Tcur_0218 | -
pimelyl-[acyl-carrier protein]-methyl-ester:NADP+ oxidoreductase | H(+) + NADPH + Enoylpimeloyl-[acp] methyl ester <-> Pimelyl-[acyl-carrier protein] methyl ester + NADP(+) | intracellular | 1.3.1.10 | Tcur_2278 | -
malonyl-[acyl-carrier protein]-methyl-ester:malonyl-[acyl-carrier protein] C-acyltransferase | CO(2) + holo-[acyl-carrier protein] + 3-Ketoglutaryl-[acp] methyl ester <-> carboxyacetyl-[acyl-carrier protein] + Malonyl-[acp] methyl ester | intracellular | 2.3.1.179, 2.3.1.41 | Tcur_0216 or Tcur_1638 | -

Subsystem: Biotin metabolism